# D-Amino acid metabolism - Yersinia pseudotuberculosis ATCC 6904
KEGG pathway ypq00470
Organism: Yersinia pseudotuberculosis ATCC 6904 (Prokaryotes > Bacteria > Enterobacteria > Yersinia)
Genes are placed on KEGG's reference pathway by orthology. The organism may not use every step.
Class: Metabolism > Metabolism of other amino acids

Staphylopine biosynthesis, L-histidine => staphylopine (module M00949, partly present)
1. L-Histidine <=> D-Histidine. Reaction R12313. No gene is listed for this step.
2. D-Histidine => (2S)-2-Amino-4-{[(1R)-1-carboxy-2-(1H-imidazol-4-yl)ethyl]amino}butanoate. S-Adenosyl-L-methionine + D-Histidine <=> (2S)-2-Amino-4-{[(1R)-1-carboxy-2-(1H-imidazol-4-yl)ethyl]amino}butanoate + 5'-Methylthioadenosine (R12341, EC 2.5.1.152). Catalysed by histidine 2-aminobutanoyltransferase: DJ40_856.
3. (2S)-2-Amino-4-{[(1R)-1-carboxy-2-(1H-imidazol-4-yl)ethyl]amino}butanoate => Staphylopine. Staphylopine + NADP+ + H2O <=> (2S)-2-Amino-4-{[(1R)-1-carboxy-2-(1H-imidazol-4-yl)ethyl]amino}butanoate + Pyruvate + NADPH + H+ (R12237, EC 1.5.1.52). Catalysed by staphylopine/pseudopaline/yersinopine dehydrogenase: DJ40_855.

Further reactions
- L-Arginine <=> D-Arginine (R00567, EC 5.1.1.10). Catalysed by amino-acid racemase: DJ40_3919; amino-acid racemase: alr (DJ40_4176).
- L-Alanine <=> D-Alanine (R00401, EC 5.1.1.1). Catalysed by alanine racemase: alr (DJ40_2033), alr.
- D-Alanine => D-Alanyl-D-alanine. ATP + 2 D-Alanine <=> ADP + Orthophosphate + D-Alanyl-D-alanine (R01150, EC 6.3.2.4). Catalysed by D-alanine-D-alanine ligase: ddlB (DJ40_1680).
- L-Glutamine <=> D-Glutamine (R00579, EC 5.1.1.10). Catalysed by amino-acid racemase: DJ40_3919; amino-acid racemase: alr.
- D-Glutamine => D-Glutamate. D-Glutamine + H2O <=> D-Glutamate + Ammonia (R01579, EC 3.5.1.2). Catalysed by glutaminase: glsA (DJ40_378), glsA (DJ40_3290).
- D-Glutamate => UDP-N-acetylmuramoyl-L-alanyl-D-glutamate. ATP + UDP-N-acetylmuramoyl-L-alanine + D-Glutamate <=> ADP + Orthophosphate + UDP-N-acetylmuramoyl-L-alanyl-D-glutamate (R02783, EC 6.3.2.9). Catalysed by UDP-N-acetylmuramoylalanine--D-glutamate ligase: murD (DJ40_1684).
- N-Acetyl-D-glutamate <=> N-Acetyl-L-glutamate (R13097, EC 5.1.1.25). Catalysed by L-Ala-D/L-Glu epimerase / N-acetyl-D-glutamate racemase: ycjG (DJ40_46).
- L-Glutamate <=> D-Glutamate (R00260, EC 5.1.1.3). Catalysed by glutamate racemase: murI (DJ40_2297).
- L-Serine <=> D-Serine (R00589, EC 5.1.1.10). Catalysed by amino-acid racemase: DJ40_3919; amino-acid racemase: alr.
- L-Ornithine <=> D-Ornithine (R00672, EC 5.1.1.10). Catalysed by amino-acid racemase: DJ40_3919; amino-acid racemase: alr.
- D-Phenylalanine => Phenylpyruvate. D-Phenylalanine + H2O + Quinone <=> Phenylpyruvate + Ammonia + Hydroquinone (R01374, EC 1.4.5.1). Catalysed by D-amino-acid dehydrogenase: DJ40_231.
- L-Cysteine <=> D-Cysteine (R00903, EC 5.1.1.10). Catalysed by amino-acid racemase: DJ40_3919; amino-acid racemase: alr.
- D-Cysteine => Pyruvate. D-Cysteine + H2O <=> Hydrogen sulfide + Ammonia + Pyruvate (R01874, EC 4.4.1.15). Catalysed by D-cysteine desulfhydrase: dcyD (DJ40_505).
- LL-2,6-Diaminoheptanedioate <=> meso-2,6-Diaminoheptanedioate (R02735, EC 5.1.1.7). Catalysed by diaminopimelate epimerase: dapF (DJ40_2230).
- meso-2,6-Diaminoheptanedioate => L-Lysine. meso-2,6-Diaminoheptanedioate <=> L-Lysine + CO2 (R00451, EC 4.1.1.20). Catalysed by diaminopimelate decarboxylase: lysA (DJ40_3434).
- L-Lysine <=> D-Lysine (R00460, EC 5.1.1.10). Catalysed by amino-acid racemase: DJ40_3919; amino-acid racemase: alr.
- Pseudopaline + NADP+ + H2O <=> N-[(3S)-3-Amino-3-carboxypropyl]-L-histidine + 2-Oxoglutarate + NADPH + H+ (R13703). Catalysed by staphylopine/pseudopaline/yersinopine dehydrogenase: DJ40_855.
